Organism: Mus musculus
Category: Metabolic

Steps:
1. NADH + Dihydroxyacetone phosphate + Hydrogen Ion => NAD + Glycerol 3-phosphate; catalyst: Glycerol-3-phosphate dehydrogenase [NAD(+)], cytoplasmic (Gpd1)
2. Isotetracosanoyl-CoA + Glycerol 3-phosphate => Coenzyme A + LPA(i-24:0/0:0); catalyst: Glycerol-3-phosphate acyltransferase 1, mitochondrial (Gpam)
3. Transport: LPA(i-24:0/0:0) [Mitochondrial Outer Membrane] => LPA(i-24:0/0:0) [Endoplasmic Reticulum Membrane]
4. Stearoyl-CoA + LPA(i-24:0/0:0) => Coenzyme A + PA(i-24:0/18:0); catalyst: 1-acyl-sn-glycerol-3-phosphate acyltransferase beta (Agpat2)
5. Water + PA(i-24:0/18:0) => DG(i-24:0/18:0/0:0) + Phosphate; catalyst: Phosphatidate phosphatase LPIN1 (Lpin1)
6. DG(i-24:0/18:0/0:0) + Isopentadecanoyl-CoA => TG(i-24:0/18:0/i-15:0) + Coenzyme A; catalyst: Diacylglycerol O-acyltransferase 1 (Dgat1)

Linked pathways:
Glycolysis via Dihydroxyacetone phosphate

Proteins:
Diacylglycerol O-acyltransferase 1 (Dgat1, Q9Z2A7); Glycerol-3-phosphate acyltransferase 1, mitochondrial (Gpam, Q61586); Phosphatidate phosphatase LPIN1 (Lpin1, Q91ZP3); 1-acyl-sn-glycerol-3-phosphate acyltransferase beta (Agpat2, Q8K3K7); Glycerol-3-phosphate dehydrogenase [NAD(+)], cytoplasmic (Gpd1, P13707)

Metabolites:
Coenzyme A; DG(i-24:0/18:0/0:0); Dihydroxyacetone phosphate; Glycerol 3-phosphate; Hydrogen Ion; Isopentadecanoyl-CoA; Isotetracosanoyl-CoA; LPA(i-24:0/0:0); NAD; NADH; PA(i-24:0/18:0); Phosphate; Stearoyl-CoA; TG(i-24:0/18:0/i-15:0); Water

Summary:
A triglyceride (TG, triacylglycerol, TAG, or triacylglyceride) is an ester derived from glycerol and three fatty acids. Triglycerides are the main constituents of body fat in humans and other animals, as well as vegetable fat. They are also present in the blood to enable the bidirectional transference of adipose fat and blood glucose from the liver, and are a major component of human skin oils (Wikipedia). De novo biosynthesis of triglycerides is also known as the phosphatidic acid pathway, and it is mainly associated with the liver and adipose tissue. All membrane-localized enzymes are coloured dark green in the image. First, dihydroxyacetone phosphate (or glycerone phosphate) from glycolysis is used by the cytosolic enzyme glycerol-3-phosphate dehydrogenase [NAD(+)] to synthesize sn-glycerol 3-phosphate. Second, the mitochondrial outer membrane enzyme glycerol-3-phosphate acyltransferase esterifies an acyl-group to the sn-1 position of sn-glycerol 3-phosphate to form 1-acyl-sn-glycerol 3-phosphate (lysophosphatidic acid or LPA). The next three steps are localized to the endoplasmic reticulum membrane. The enzyme 1-acyl-sn-glycerol-3-phosphate acyltransferase converts LPA into phosphatidic acid (1,2-diacyl-sn-glycerol 3-phosphate) by esterifying an acyl-group to the sn-2 position of the glycerol backbone. Next, magnesium-dependent phosphatidate phosphatase catalyzes the conversion of phosphatidic acid into diacylglycerol. Last, the enzyme diacylglycerol O-acyltransferase synthesizes triacylglycerol from diacylglycerol and a fatty acyl-CoA.

Pathway: De Novo Triacylglycerol Biosynthesis TG(i-24:0/18:0/i-15:0) (SMP0104466, PW105506)